Fructose and mannose metabolism in Saccharomyces cerevisiae S288C
Subsystem of The Consensus Genome-Scale Metabolic Model of Yeast (hongzhonglu/digital_cell_course), a genome-scale metabolic model of Saccharomyces cerevisiae S288C. It holds 6 reactions and 7 genes.

- D-mannose 1-phosphate + GTP + H+ -> diphosphate + GDP-alpha-D-mannose in the cytoplasm. mannose-1-phosphate guanylyltransferase (EC 2.7.7.13), encoded by PSA1 [YDL055C].
- D-mannose 1-phosphate <-> D-mannose 6-phosphate in the cytoplasm. phosphomannomutase (EC 5.4.2.8), encoded by SEC53 [YFL045C].
- D-mannose 6-phosphate <-> D-fructose 6-phosphate in the cytoplasm. mannose-6-phosphate isomerase (EC 5.3.1.8), encoded by PMI40 [YER003C]. alternative MetaNetX ID MNXR124423 (PR #220)
- ATP + D-fructose 6-phosphate -> ADP + beta-D-fructose 2,6-bisphosphate + H+ in the cytoplasm. 6-phosphofructo-2-kinase (EC 2.7.1.105), encoded by PFK26 [YIL107C] or PFK27 [YOL136C].
- ATP + D-fructose 1-phosphate -> ADP + D-fructose 1,6-bisphosphate + H+ in the cytoplasm. fructose-1-phosphate kinase, no gene assigned.
- ATP + D-glyceraldehyde -> ADP + glyceraldehyde 3-phosphate + H+ in the cytoplasm. D-glyceraldehyde kinase (EC 2.7.1.28), encoded by DAK1 [YML070W] or DAK2 [YFL053W]. New rxns from databases curation (PR #304)

Genes: PFK26, PFK27, PSA1, PMI40, SEC53, DAK1, DAK2